# Biosynthesis of cofactors - Micromonospora halotolerans (part 2 of 2)
KEGG pathway mhaw01240
Organism: Micromonospora halotolerans (Prokaryotes > Bacteria > Actinomycetota > Micromonospora)
The steps and any description are KEGG's general ones. This genome's genes are matched to them by orthology.

Cobalamin biosynthesis, aerobic, uroporphyrinogen III => precorrin 2 => cobyrinate a,c-diamide (module M00925, partly present)
2. Precorrin 2 => Precorrin 3A. S-Adenosyl-L-methionine + Precorrin 2 <=> S-Adenosyl-L-homocysteine + Precorrin 3A + H+ (R03948, EC 2.1.1.130). Catalysed by precorrin-2/cobalt-factor-2 C20-methyltransferase: cobI.
3. Precorrin 3A => Precorrin 3B. Reaction R05217. No gene is listed for this step.
4. Precorrin 3B => Precorrin 4. S-Adenosyl-L-methionine + Precorrin 3B <=> S-Adenosyl-L-homocysteine + Precorrin 4 (R05180, EC 2.1.1.131). Catalysed by cobalt-precorrin 5A hydrolase / cobalt-factor III methyltransferase / precorrin-3B C17-methyltransferase: cobJ.
5. Precorrin 4 => Precorrin 5. S-Adenosyl-L-methionine + Precorrin 4 <=> S-Adenosyl-L-homocysteine + Precorrin 5 (R05181, EC 2.1.1.133). Catalysed by precorrin-4/cobalt-precorrin-4 C11-methyltransferase: cobM.
6. Precorrin 5 => Precorrin 6X. Reaction R05219. No gene is listed for this step.
7. Precorrin 6X => Precorrin 6Y. Reaction R05150. No gene is listed for this step.
8. Precorrin 6Y => Precorrin 8X. Reaction R05149. No gene is listed for this step.
9. Precorrin 8X <=> Hydrogenobyrinate (R05177, EC 5.4.99.61). Catalysed by precorrin-8X/cobalt-precorrin-8 methylmutase: RMN56_24245.
10. Hydrogenobyrinate => Hydrogenobyrinate a,c diamide. Hydrogenobyrinate + 2 L-Glutamine + 2 ATP + 2 H2O <=> Hydrogenobyrinate a,c diamide + 2 Orthophosphate + 2 L-Glutamate + 2 ADP (R05224, EC 6.3.5.9). Catalysed by cobyrinic acid a,c-diamide synthase: RMN56_17875.
11. Hydrogenobyrinate a,c diamide => Cob(II)yrinate a,c diamide. Hydrogenobyrinate a,c diamide + Cobalt ion + ATP + H2O <=> Cob(II)yrinate a,c diamide + Orthophosphate + ADP + H+ (R05227, EC 6.6.1.2). Catalysed by cobaltochelatase CobN: cobN (RMN56_24190).

De novo pyrimidine biosynthesis, glutamine (+ PRPP) => UMP (module M00051, partly present)
1. L-Glutamine => Carbamoyl phosphate. 2 ATP + L-Glutamine + HCO3- + H2O <=> 2 ADP + Orthophosphate + L-Glutamate + Carbamoyl phosphate (R00575, EC 6.3.5.5). Catalysed by carbamoyl-phosphate synthase large subunit: carB (RMN56_00350); carbamoyl-phosphate synthase small subunit: carA (RMN56_00355).
2. Carbamoyl phosphate => N-Carbamoyl-L-aspartate. Carbamoyl phosphate + L-Aspartate <=> Orthophosphate + N-Carbamoyl-L-aspartate (R01397, EC 2.1.3.2). Catalysed by aspartate carbamoyltransferase catalytic subunit: RMN56_00365.
3. N-Carbamoyl-L-aspartate => (S)-Dihydroorotate. (S)-Dihydroorotate + H2O <=> N-Carbamoyl-L-aspartate (R01993, EC 3.5.2.3). Catalysed by dihydroorotase: RMN56_00360, RMN56_30200.
4. (S)-Dihydroorotate => Orotate. (S)-Dihydroorotate + Quinone <=> Orotate + Hydroquinone (R01868, EC 1.3.5.2). Catalysed by dihydroorotate dehydrogenase: RMN56_00345.
5. Orotate + 5-Phospho-alpha-D-ribose 1-diphosphate => Orotidine 5'-phosphate. Orotidine 5'-phosphate + Diphosphate <=> Orotate + 5-Phospho-alpha-D-ribose 1-diphosphate (R01870, EC 2.4.2.10). Catalysed by orotate phosphoribosyltransferase: pyrE (RMN56_10810), pyrE (RMN56_19355).
6. Orotidine 5'-phosphate => UMP. Orotidine 5'-phosphate <=> UMP + CO2 (R00965, EC 4.1.1.23). Catalysed by orotidine-5'-phosphate decarboxylase: pyrF (RMN56_00335).

Thiamine biosynthesis, prokaryotes, AIR (+ DXP/glycine) => TMP/TPP (module M00895, partly present)
1. Sulfur-carrier protein => Adenylyl-[sulfur-carrier protein]. Reaction R07459. No gene is listed for this step.
2. Adenylyl-[sulfur-carrier protein] => Thiocarboxy-[sulfur-carrier protein]. Reaction R07461. No gene is listed for this step.
3. New starting compound: Glycine => Iminoglycine. Glycine + Oxygen <=> Iminoglycine + Hydrogen peroxide (R07463, EC 1.4.3.19). Catalysed by glycine oxidase: thiO (RMN56_15440).
4. 1-Deoxy-D-xylulose 5-phosphate + Iminoglycine + Thiocarboxy-[sulfur-carrier protein] => 2-[(2R,5Z)-2-Carboxy-4-methylthiazol-5(2H)-ylidene]ethyl phosphate. 1-Deoxy-D-xylulose 5-phosphate + Iminoglycine + Thiocarboxy-[sulfur-carrier protein] <=> 2-[(2R,5Z)-2-Carboxy-4-methylthiazol-5(2H)-ylidene]ethyl phosphate + Sulfur-carrier protein + 2 H2O (R10247, EC 2.8.1.10). Catalysed by thiazole synthase: RMN56_15450.
5. 2-[(2R,5Z)-2-Carboxy-4-methylthiazol-5(2H)-ylidene]ethyl phosphate => 2-(2-Carboxy-4-methylthiazol-5-yl)ethyl phosphate. Reaction R09977. No gene is listed for this step.
6. New starting compound: Aminoimidazole ribotide => 4-Amino-2-methyl-5-(phosphooxymethyl)pyrimidine. Aminoimidazole ribotide + S-Adenosyl-L-methionine <=> 4-Amino-2-methyl-5-(phosphooxymethyl)pyrimidine + 5'-Deoxyadenosine + L-Methionine + Formate + CO (R03472, EC 4.1.99.17). Catalysed by phosphomethylpyrimidine synthase: thiC (RMN56_15465).
7. 4-Amino-2-methyl-5-(phosphooxymethyl)pyrimidine => 4-Amino-5-hydroxymethyl-2-methylpyrimidine diphosphate. ATP + 4-Amino-2-methyl-5-(phosphooxymethyl)pyrimidine <=> ADP + 4-Amino-5-hydroxymethyl-2-methylpyrimidine diphosphate (R04509, EC 2.7.4.7). Catalysed by hydroxymethylpyrimidine/phosphomethylpyrimidine kinase: thiD (RMN56_15460).
8. 4-Amino-5-hydroxymethyl-2-methylpyrimidine diphosphate + 2-(2-Carboxy-4-methylthiazol-5-yl)ethyl phosphate => Thiamin monophosphate. 4-Amino-5-hydroxymethyl-2-methylpyrimidine diphosphate + 2-(2-Carboxy-4-methylthiazol-5-yl)ethyl phosphate <=> Thiamin monophosphate + Diphosphate + CO2 (R10712, EC 2.5.1.3). Catalysed by thiamine-phosphate pyrophosphorylase: RMN56_15435, RMN56_15455.
9. Thiamin monophosphate => Thiamin diphosphate. ATP + Thiamin monophosphate <=> ADP + Thiamin diphosphate (R00617, EC 2.7.4.16). Catalysed by thiamine-monophosphate kinase: RMN56_04720.

Ubiquinone biosynthesis, prokaryotes, chorismate (+ polyprenyl-PP) => ubiquinol (module M00117, partly present)
1. Chorismate <=> 4-Hydroxybenzoate. Reaction R01302. No gene is listed for this step.
2. 4-Hydroxybenzoate + all-trans-Polyprenyl diphosphate => 4-Hydroxy-3-polyprenylbenzoate. all-trans-Polyprenyl diphosphate + 4-Hydroxybenzoate <=> 4-Hydroxy-3-polyprenylbenzoate + Diphosphate (R05000, EC 2.5.1.39). Catalysed by 4-hydroxybenzoate polyprenyltransferase: mqnP (RMN56_09960).
3. 4-Hydroxy-3-polyprenylbenzoate => 2-Polyprenylphenol. 2-Polyprenylphenol + CO2 <=> 4-Hydroxy-3-polyprenylbenzoate (R04985, EC 4.1.1.98). Catalysed by 4-hydroxy-3-polyprenylbenzoate decarboxylase: RMN56_09965; flavin prenyltransferase: RMN56_09950.
4. 2-Polyprenylphenol => 2-Polyprenyl-6-hydroxyphenol. Reaction R08768. No gene is listed for this step.
5. 2-Polyprenyl-6-hydroxyphenol => 2-Polyprenyl-6-methoxyphenol. 2-Polyprenyl-6-hydroxyphenol + S-Adenosyl-L-methionine <=> 2-Polyprenyl-6-methoxyphenol + S-Adenosyl-L-homocysteine (R08769, EC 2.1.1.222). Catalysed by 2-polyprenyl-6-hydroxyphenyl methylase / 3-demethylubiquinone-9 3-methyltransferase: RMN56_13505.
6. 2-Polyprenyl-6-methoxyphenol => 2-Methoxy-6-all-trans-polyprenyl-1,4-benzoquinol. Reaction R12658. No gene is listed for this step.
7. 2-Methoxy-6-all-trans-polyprenyl-1,4-benzoquinol => 5-Methoxy-2-methyl-3-(all-trans-polyprenyl)benzene-1,4-diol. S-Adenosyl-L-methionine + 2-Methoxy-6-all-trans-polyprenyl-1,4-benzoquinol <=> S-Adenosyl-L-homocysteine + 5-Methoxy-2-methyl-3-(all-trans-polyprenyl)benzene-1,4-diol (R09737, EC 2.1.1.201). Catalysed by demethylmenaquinone methyltransferase / 2-methoxy-6-polyprenyl-1,4-benzoquinol methylase: RMN56_09740.
8. 5-Methoxy-2-methyl-3-(all-trans-polyprenyl)benzene-1,4-diol => 3-Demethylubiquinol. Reaction R12067. No gene is listed for this step.
9. 3-Demethylubiquinol => Ubiquinol. S-Adenosyl-L-methionine + 3-Demethylubiquinol <=> S-Adenosyl-L-homocysteine + Ubiquinol (R12657, EC 2.1.1.64). Catalysed by 2-polyprenyl-6-hydroxyphenyl methylase / 3-demethylubiquinone-9 3-methyltransferase: RMN56_13505.

Molybdenum cofactor biosynthesis, GTP => molybdenum cofactor (module M00880, partly present)
1. GTP => (8S)-3',8-Cyclo-7,8-dihydroguanosine 5'-triphosphate. GTP + S-Adenosyl-L-methionine + Reduced acceptor <=> (8S)-3',8-Cyclo-7,8-dihydroguanosine 5'-triphosphate + 5'-Deoxyadenosine + L-Methionine + Acceptor (R09394, EC 4.1.99.22). Catalysed by GTP 3',8-cyclase: moaA (RMN56_11985).
2. (8S)-3',8-Cyclo-7,8-dihydroguanosine 5'-triphosphate => Precursor Z. (8S)-3',8-Cyclo-7,8-dihydroguanosine 5'-triphosphate + H2O <=> Precursor Z + Diphosphate (R11372, EC 4.6.1.17). Catalysed by cyclic pyranopterin monophosphate synthase: moaC (RMN56_11915).
3. Precursor Z => Molybdopterin. Precursor Z + 2 Thiocarboxy-[sulfur-carrier protein] <=> Molybdopterin + 2 Sulfur-carrier protein (R09395, EC 2.8.1.12). Catalysed by molybdopterin synthase catalytic subunit: RMN56_11930.
4. Molybdopterin => Adenylated molybdopterin. Reaction R09726. No gene is listed for this step.
5. Adenylated molybdopterin => Molybdoenzyme molybdenum cofactor. Adenylated molybdopterin + Molybdate <=> Molybdoenzyme molybdenum cofactor + AMP + H2O (R09735, EC 2.10.1.1). Catalysed by molybdopterin molybdotransferase: RMN56_08085, RMN56_11925.

C1-unit interconversion, prokaryotes (module M00140, partly present)
1. Tetrahydrofolate => 5,10-Methylenetetrahydrofolate. 5,10-Methylenetetrahydrofolate + Glycine + H2O <=> Tetrahydrofolate + L-Serine (R00945, EC 2.1.2.1). Catalysed by glycine hydroxymethyltransferase: glyA (RMN56_17160), RMN56_24550.
2. 5,10-Methylenetetrahydrofolate <=> 5,10-Methenyltetrahydrofolate. 5,10-Methylenetetrahydrofolate + NADP+ <=> 5,10-Methenyltetrahydrofolate + NADPH (R01220, EC 1.5.1.5). Catalysed by methylenetetrahydrofolate dehydrogenase (NADP+) / methenyltetrahydrofolate cyclohydrolase: RMN56_15995, RMN56_26765.
3. 5,10-Methenyltetrahydrofolate <=> 10-Formyltetrahydrofolate. 5,10-Methenyltetrahydrofolate + H2O <=> 10-Formyltetrahydrofolate + H+ (R01655, EC 3.5.4.9). Catalysed by methylenetetrahydrofolate dehydrogenase (NADP+) / methenyltetrahydrofolate cyclohydrolase: RMN56_15995, RMN56_26765.
4. 10-Formyltetrahydrofolate => Tetrahydrofolate. Reaction R00943. No gene is listed for this step.

F420 biosynthesis, archaea (module M00378, partly present)
1. 5-Amino-6-(1-D-ribitylamino)uracil => 5-Amino-5-(4-hydroxybenzyl)-6-(D-ribitylimino)-5,6-dihydrouracil. Reaction R12161. No gene is listed for this step.
2. 5-Amino-5-(4-hydroxybenzyl)-6-(D-ribitylimino)-5,6-dihydrouracil => 7,8-Didemethyl-8-hydroxy-5-deazariboflavin. Reaction R12162. No gene is listed for this step.
3. New starting compound: (2S)-2-Phospholactate => (2S)-Lactyl-2-diphospho-5'-guanosine. Reaction R09397. No gene is listed for this step.
4. (2S)-Lactyl-2-diphospho-5'-guanosine + 7,8-Didemethyl-8-hydroxy-5-deazariboflavin => Coenzyme F420-0. 7,8-Didemethyl-8-hydroxy-5-deazariboflavin + (2S)-Lactyl-2-diphospho-5'-guanosine <=> Coenzyme F420-0 + GMP (R09398, EC 2.7.8.28). Catalysed by LPPG:FO 2-phospho-L-lactate transferase: cofD (RMN56_06870).
5. Coenzyme F420-0 => Coenzyme F420-1. Coenzyme F420-0 + GTP + L-Glutamate <=> Coenzyme F420-1 + GDP + Orthophosphate (R09399, EC 6.3.2.31). Catalysed by coenzyme F420-0:L-glutamate ligase / coenzyme F420-1:gamma-L-glutamate ligase: RMN56_06875.
6. Coenzyme F420-1 => Coenzyme F420. Coenzyme F420-1 + GTP + L-Glutamate <=> Coenzyme F420 + GDP + Orthophosphate (R09400, EC 6.3.2.34). Catalysed by coenzyme F420-0:L-glutamate ligase / coenzyme F420-1:gamma-L-glutamate ligase: RMN56_06875.

Further reactions
- 1,4-Dihydroxy-2-naphthoyl-CoA => 1,4-Dihydroxy-2-naphthoate. 1,4-Dihydroxy-2-naphthoyl-CoA + H2O <=> 1,4-Dihydroxy-2-naphthoate + CoA (R07262, EC 3.1.2.28). Catalysed by 1,4-dihydroxy-2-naphthoyl-CoA hydrolase: RMN56_00020.
- Malonyl-[acp] methyl ester => 3-Ketoglutaryl-[acp] methyl ester. Malonyl-[acp] methyl ester + Malonyl-[acyl-carrier protein] <=> 3-Ketoglutaryl-[acp] methyl ester + CO2 + Acyl-carrier protein (R10115, EC 2.3.1.179). Catalysed by 3-oxoacyl-[acyl-carrier-protein] synthase II: fabF (RMN56_19330), RMN56_24430, RMN56_24445.
- 3-Ketoglutaryl-[acp] methyl ester => 3-Hydroxyglutaryl-[acp] methyl ester. 3-Ketoglutaryl-[acp] methyl ester + NADPH + H+ <=> 3-Hydroxyglutaryl-[acp] methyl ester + NADP+ (R10116, EC 1.1.1.100). Catalysed by 3-oxoacyl-[acyl-carrier protein] reductase: RMN56_01260, RMN56_08290, RMN56_10660, RMN56_12860, fabG (RMN56_16960), RMN56_18515, RMN56_19565, RMN56_21830, fabG (RMN56_25600), RMN56_29360.
- Glutaryl-[acp] methyl ester => 3-Ketopimeloyl-[acp] methyl ester. Glutaryl-[acp] methyl ester + Malonyl-[acyl-carrier protein] <=> 3-Ketopimeloyl-[acp] methyl ester + CO2 + Acyl-carrier protein (R10119, EC 2.3.1.179). Catalysed by 3-oxoacyl-[acyl-carrier-protein] synthase II: fabF, RMN56_24430, RMN56_24445.
- 3-Ketopimeloyl-[acp] methyl ester => 3-Hydroxypimeloyl-[acp] methyl ester. 3-Ketopimeloyl-[acp] methyl ester + NADPH + H+ <=> 3-Hydroxypimeloyl-[acp] methyl ester + NADP+ (R10120, EC 1.1.1.100). Catalysed by 3-oxoacyl-[acyl-carrier protein] reductase: RMN56_01260, RMN56_08290, RMN56_10660, RMN56_12860, fabG, RMN56_18515, RMN56_19565, RMN56_21830, RMN56_29360.
- Demethylmenaquinol => Menaquinol. Demethylmenaquinol + S-Adenosyl-L-methionine <=> Menaquinol + S-Adenosyl-L-homocysteine (R09736, EC 2.1.1.163). Catalysed by demethylmenaquinone methyltransferase / 2-methoxy-6-polyprenyl-1,4-benzoquinol methylase: RMN56_09740.
- D-Fructose 6-phosphate => D-Mannose 6-phosphate. D-Mannose 6-phosphate <=> D-Fructose 6-phosphate (R00772, EC 5.3.1.8). Catalysed by mannose-6-phosphate isomerase: manA (RMN56_06625).
- 7,8-Dihydroneopterin => 6-(Hydroxymethyl)-7,8-dihydropterin. 7,8-Dihydroneopterin <=> Glycolaldehyde + 6-(Hydroxymethyl)-7,8-dihydropterin (R03504, EC 4.1.2.25). Catalysed by 7,8-dihydroneopterin aldolase/epimerase/oxygenase: folB (RMN56_13335).
- 6-(Hydroxymethyl)-7,8-dihydropterin => Dihydropteroate. 6-(Hydroxymethyl)-7,8-dihydropterin + 4-Aminobenzoate <=> Dihydropteroate + H2O (R03066, EC 2.5.1.15). Catalysed by dihydropteroate synthase: folP (RMN56_08410), folP (RMN56_13330).
- 6-Hydroxymethyl-7,8-dihydropterin diphosphate => Dihydropteroate. 6-Hydroxymethyl-7,8-dihydropterin diphosphate + 4-Aminobenzoate <=> Diphosphate + Dihydropteroate (R03067, EC 2.5.1.15). Catalysed by dihydropteroate synthase: folP.
- Dihydropteroate => Dihydrofolate. ATP + Dihydropteroate + L-Glutamate <=> ADP + Orthophosphate + Dihydrofolate (R02237, EC 6.3.2.12, 6.3.2.17). Catalysed by dihydrofolate synthase / folylpolyglutamate synthase: RMN56_18180.
- D-Glucose 1-phosphate => UDP-glucose. UTP + D-Glucose 1-phosphate <=> Diphosphate + UDP-glucose (R00289, EC 2.7.7.9). Catalysed by UTP--glucose-1-phosphate uridylyltransferase: RMN56_08090.
- UDP-glucose => UDP-glucuronate. UDP-glucose + H2O + 2 NAD+ <=> UDP-glucuronate + 2 NADH + 2 H+ (R00286, EC 1.1.1.22). Catalysed by UDPglucose 6-dehydrogenase: RMN56_06930.
- L-Gulonate => L-Gulono-1,4-lactone. L-Gulono-1,4-lactone + H2O <=> L-Gulonate (R02933, EC 3.1.1.17). Catalysed by gluconolactonase: RMN56_08860.
- 2-Oxo-3-hydroxy-4-phosphobutanoate <=> O-Phospho-4-hydroxy-L-threonine. O-Phospho-4-hydroxy-L-threonine + 2-Oxoglutarate <=> 2-Oxo-3-hydroxy-4-phosphobutanoate + L-Glutamate (R05085, EC 2.6.1.52). Catalysed by phosphoserine aminotransferase: serC (RMN56_09010).
- Pyridoxine phosphate => Pyridoxal phosphate. Pyridoxine phosphate + Oxygen <=> Hydrogen peroxide + Pyridoxal phosphate (R00278, EC 1.4.3.5). Catalysed by pyridoxamine 5'-phosphate oxidase: RMN56_06950, pdxH (RMN56_09000).
- Thiamin monophosphate => Thiamine. Thiamin monophosphate + H2O <=> Thiamine + Orthophosphate (R02135, EC 3.1.3.1). Catalysed by alkaline phosphatase: RMN56_08850.
- (2R)-O-Phospho-3-sulfolactate => (2R)-3-Sulfolactate. (2R)-O-Phospho-3-sulfolactate + H2O <=> (2R)-3-Sulfolactate + Orthophosphate (R05789, EC 3.1.3.71). Catalysed by 2-phosphosulfolactate phosphatase: RMN56_10600.
- 3-Aminopropanal => beta-Alanine. 3-Aminopropanal + NAD+ + H2O <=> beta-Alanine + NADH + H+ (R00904, EC 1.2.1.3). Catalysed by aldehyde dehydrogenase (NAD+): RMN56_00665, RMN56_07640.
- 8-Amino-7-(carboxyamino)nonanoate => Dethiobiotin. 8-Amino-7-(carboxyamino)nonanoate + ATP <=> Dethiobiotin + ADP + Orthophosphate (R12934, EC 6.3.3.3). Catalysed by dethiobiotin synthetase: bioD.
- L-Glutamate => gamma-L-Glutamyl-L-cysteine. ATP + L-Glutamate + L-Cysteine <=> ADP + Orthophosphate + gamma-L-Glutamyl-L-cysteine (R00894, EC 6.3.2.2). Catalysed by glutamate---cysteine ligase: egtA (RMN56_24835).
- D-Ribose 5-phosphate + D-Glyceraldehyde 3-phosphate + L-Glutamine => Pyridoxal phosphate. D-Ribose 5-phosphate + D-Glyceraldehyde 3-phosphate + L-Glutamine <=> Pyridoxal phosphate + L-Glutamate + 3 H2O + Orthophosphate (R10089, EC 4.3.3.6). Catalysed by pyridoxal 5'-phosphate synthase pdxS subunit: pdxS (RMN56_00755); pyridoxal 5'-phosphate synthase pdxT subunit: pdxT (RMN56_00750).
- 7,8-Dihydroneopterin 3'-triphosphate => 7,8-Dihydroneopterin. 7,8-Dihydroneopterin 3'-triphosphate + 3 H2O <=> 7,8-Dihydroneopterin + 3 Orthophosphate (R04620, EC 3.1.3.1). Catalysed by alkaline phosphatase: RMN56_08850; alkaline phosphatase D: RMN56_26475.
- Chorismate => 4-Amino-4-deoxychorismate. Chorismate + L-Glutamine <=> 4-Amino-4-deoxychorismate + L-Glutamate (R01716, EC 2.6.1.85). Catalysed by para-aminobenzoate synthetase component II: RMN56_11245; para-aminobenzoate synthetase component I: RMN56_26710.
- 4-Amino-4-deoxychorismate => 4-Aminobenzoate. 4-Amino-4-deoxychorismate <=> 4-Aminobenzoate + Pyruvate (R05553, EC 4.1.3.38). Catalysed by 4-amino-4-deoxychorismate lyase: RMN56_14260.
- Phylloquinone => Phylloquinol. Phylloquinone + NADH + H+ <=> Phylloquinol + NAD+ (R03816, EC 1.6.5.2). Catalysed by NAD(P)H dehydrogenase (quinone): wrbA (RMN56_22480), wrbA (RMN56_27930); NAD(P)H dehydrogenase (quinone): RMN56_08480.
- Heme => Heme O. Heme + H2O + trans,trans-Farnesyl diphosphate <=> Heme O + Diphosphate (R07411, EC 2.5.1.141). Catalysed by heme o synthase: RMN56_21700.
- Heme O => Heme A. Heme O + H2O + 2 Acceptor <=> Heme A + 2 Reduced acceptor (R07412, EC 1.17.99.9). Catalysed by heme a synthase: RMN56_21720.
- GTP => 7,8-Dihydroneopterin 3'-triphosphate. GTP + H2O <=> 7,8-Dihydroneopterin 3'-triphosphate + Formate (R00424, EC 3.5.4.16). Catalysed by GTP cyclohydrolase IA: folE (RMN56_13275), folE (RMN56_27965).
- 7,8-Dihydroneopterin 3'-triphosphate => 6-Pyruvoyltetrahydropterin. 7,8-Dihydroneopterin 3'-triphosphate <=> 6-Pyruvoyltetrahydropterin + Triphosphate (R04286, EC 4.2.3.12). Catalysed by 6-pyruvoyltetrahydropterin/6-carboxytetrahydropterin synthase: queD (RMN56_06015).
- 4-Methyl-5-(2-phosphooxyethyl)thiazole + 4-Amino-5-hydroxymethyl-2-methylpyrimidine diphosphate => Thiamin monophosphate. 4-Amino-5-hydroxymethyl-2-methylpyrimidine diphosphate + 4-Methyl-5-(2-phosphooxyethyl)thiazole <=> Diphosphate + Thiamin monophosphate (R03223, EC 2.5.1.3). Catalysed by thiamine-phosphate pyrophosphorylase: RMN56_15435, RMN56_15455.
- Menaquinone => Menaquinol. Menaquinone + H+ + NADH <=> Menaquinol + NAD+ (R02964, EC 1.6.5.2). Catalysed by NAD(P)H dehydrogenase (quinone): wrbA; NAD(P)H dehydrogenase (quinone): RMN56_08480.
- NAD+ => NADP+. ATP + NAD+ <=> ADP + NADP+ (R00104, EC 2.7.1.23). Catalysed by NAD+ kinase: RMN56_01500, RMN56_32545.
- Tetrahydrofolate <=> THF-L-glutamate. ATP + Tetrahydrofolate + L-Glutamate <=> ADP + Orthophosphate + THF-L-glutamate (R00942, EC 6.3.2.17). Catalysed by dihydrofolate synthase / folylpolyglutamate synthase: RMN56_18180.
- 4-Amino-5-hydroxymethyl-2-methylpyrimidine => 4-Amino-2-methyl-5-(phosphooxymethyl)pyrimidine. ATP + 4-Amino-5-hydroxymethyl-2-methylpyrimidine <=> ADP + 4-Amino-2-methyl-5-(phosphooxymethyl)pyrimidine (R03471, EC 2.7.1.49). Catalysed by hydroxymethylpyrimidine/phosphomethylpyrimidine kinase: thiD.
- Enzyme N6-(dihydrolipoyl)lysine <=> Enzyme N6-(lipoyl)lysine. Enzyme N6-(dihydrolipoyl)lysine + NAD+ <=> Enzyme N6-(lipoyl)lysine + NADH + H+ (R07618, EC 1.8.1.4). Catalysed by dihydrolipoyl dehydrogenase: lpdA (RMN56_20125).
- Pyridoxal <=> Pyridoxal phosphate. ATP + Pyridoxal <=> ADP + Pyridoxal phosphate (R00174, EC 2.7.1.35). Catalysed by pyridoxine kinase: pdxY (RMN56_26845).
- L-Methionine => S-Adenosyl-L-methionine. Orthophosphate + Diphosphate + S-Adenosyl-L-methionine <=> ATP + L-Methionine + H2O (R00177, EC 2.5.1.6). Catalysed by S-adenosylmethionine synthetase: metK (RMN56_00310).
- Nicotinamide => Nicotinate. Nicotinamide + H2O <=> Nicotinate + Ammonia (R01268, EC 3.5.1.19). Catalysed by nicotinamidase/pyrazinamidase: RMN56_05550.
- Nicotinate => Nicotinate D-ribonucleotide. Nicotinate D-ribonucleotide + Diphosphate + ADP + Orthophosphate <=> Nicotinate + 5-Phospho-alpha-D-ribose 1-diphosphate + ATP + H2O + H+ (R01724, EC 6.3.4.21). Catalysed by nicotinate phosphoribosyltransferase: RMN56_05545, RMN56_26225.
- Cob(I)alamin => Cobamide coenzyme. ATP + Cob(I)alamin <=> Triphosphate + Cobamide coenzyme (R01492, EC 2.5.1.17). Catalysed by cob(I)alamin adenosyltransferase: RMN56_17235; cob(I)alamin adenosyltransferase: cobO.
- Pyridoxine <=> Pyridoxine phosphate. ATP + Pyridoxine <=> ADP + Pyridoxine phosphate (R01909, EC 2.7.1.35). Catalysed by pyridoxine kinase: pdxY.
- 3-(4-Hydroxyphenyl)pyruvate => Homogentisate. 3-(4-Hydroxyphenyl)pyruvate + Oxygen <=> Homogentisate + CO2 (R02521, EC 1.13.11.27). Catalysed by 4-hydroxyphenylpyruvate dioxygenase: hppD (RMN56_13605).
- L-Cysteine => [Enzyme]-S-sulfanylcysteine. [Enzyme]-cysteine + L-Cysteine <=> [Enzyme]-S-sulfanylcysteine + L-Alanine (R07460, EC 2.8.1.7). Catalysed by cysteine desulfurase: RMN56_05120, RMN56_20250.
- Reduced FMN => Dimethylbenzimidazole. Reduced FMN + Oxygen <=> Dimethylbenzimidazole + D-Erythrose 4-phosphate + H2O (R09083, EC 1.13.11.79). Catalysed by 5,6-dimethylbenzimidazole synthase: bluB (RMN56_10410).
- THF-polyglutamate <=> THF-polyglutamate. ATP + THF-polyglutamate(n) + L-Glutamate <=> ADP + Orthophosphate + THF-polyglutamate(n+1) (R04241, EC 6.3.2.17). Catalysed by dihydrofolate synthase / folylpolyglutamate synthase: RMN56_18180.

Other genes on the map
- folK (RMN56_13340): 2-amino-4-hydroxy-6-hydroxymethyldihydropteridine diphosphokinase [K00950; EC 2.7.6.3]

Modules complete in this genome
- Riboflavin biosynthesis, plants and bacteria, GTP => riboflavin/FMN/FAD (M00125)
- Adenine ribonucleotide biosynthesis, IMP => ADP,ATP (M00049)
- Pyrimidine ribonucleotide biosynthesis, UMP => UDP/UTP,CDP/CTP (M00052)
- NAD biosynthesis, aspartate => quinolinate => NAD (M00115)
- Pantothenate biosynthesis, valine/L-aspartate => pantothenate (M00119)
- Coenzyme A biosynthesis, pantothenate => CoA (M00120)
- Biotin biosynthesis, pimeloyl-ACP/CoA => biotin (M00123)
- Siroheme biosynthesis, glutamyl-tRNA => siroheme (M00846)
- Lipoic acid biosynthesis, plants and bacteria, octanoyl-ACP => dihydrolipoyl-E2/H (M00881)
- Heme biosynthesis, bacteria, glutamyl-tRNA => coproporphyrin III => heme (M00926)
- Pyridoxal phosphate biosynthesis, R5P + glyceraldehyde-3P + glutamine => pyridoxal-P (M00916)
- Menaquinone biosynthesis, futalosine pathway (M00930)
